Fatty Acid Degradation in Butyrivibrio fibrisolvens DSM 3071
Subsystem of EMBL GEMs Butyrivibrio fibrisolvens DSM 3071, a genome-scale metabolic model of Butyrivibrio fibrisolvens DSM 3071. It holds 3 reactions and 3 genes.
The model file names no subsystems; reactions are grouped by the subsystem or pathway that their identifiers have in BiGG, VMH, KEGG or MetaCyc, so a group may be only a fragment of its pathway.

1. Acyl-CoA dehydrogenase (butanoyl-CoA) (ACOAD1), EC 1.3.99.2
   Crotonoyl-CoA + H+ + NADH → Butanoyl-CoA + NAD+  (cytosol)
   Genes: WAA20_RS03540

2. Acyl-CoA dehydrogenase (hexanoyl-CoA) (ACOAD2), EC 1.3.1.44
   H+ + Trans-Hex-2-enoyl-CoA + NADH → Hexanoyl-CoA (n-C6:0CoA) + NAD+  (cytosol)
   Genes: WAA20_RS03540

3. Fatty acid  CoA ligase  tetradecanoate (FACOAL140)
   ATP + CoA + Tetradecanoate (n-C14:0) → AMP + Diphosphate + Tetradecanoyl-CoA (n-C14:0CoA)  (cytosol)
   Genes: WAA20_RS07475 or WP_081373869.1

Genes: WAA20_RS03540, WAA20_RS07475, WP_081373869.1